One subsystem of EMBL GEMs Rothia dentocariosa ATCC 17931, a genome-scale metabolic model of Rothia dentocariosa ATCC 17931: 3 reactions and 4 genes.
The model file names no subsystems; reactions are grouped by the subsystem or pathway that their identifiers have in BiGG, VMH, KEGG or MetaCyc, so a group may be only a fragment of its pathway.

- H2O + Diphosphate → H+ + 2 Phosphate in the cytosol. Inorganic diphosphatase (EC 3.6.1.1), encoded by ppa [WP_004005776_1] or HMPREF0733_RS06475 [WP_013398568_1] or HMPREF0733_RS06495 [WP_013398572_1].
- H2O + Inorganic triphosphate → H+ + Phosphate + Diphosphate in the cytosol. Inorganic triphosphatase (EC 3.6.1.25), encoded by HMPREF0733_RS06495 [WP_013398572_1].
- ATP + Oxaloacetate → ADP + CO2 + Phosphoenolpyruvate in the cytosol. Phosphoenolpyruvate carboxykinase (EC 4.1.1.49), encoded by HMPREF0733_RS05880 [WP_013398467_1].

Subsystem: Anaplerotic Reactions